Path2Models BMID000000141395: Aminobenzoate degradation
Organism: Methylobacterium extorquens (strain PA1)
12 reactions and 12 genes.
The model assigns no subsystems; reactions are grouped by the KEGG pathway of their KEGG reaction, so a group may be only a fragment of its pathway. Arrows are two-way because the pipeline did not curate directions.

1. (S)-3-Hydroxybutanoyl-CoA hydro-lyase (MNXR1863_i), EC 4.2.1.-, 4.2.1.116, 4.2.1.17, 4.2.1.55
   H2O + crotonoyl-CoA(4-) ⇌ (S)-3-hydroxybutanoyl-CoA(4-)  (intracellular)
   Genes: Mext_3241 or Mext_4237 or MetaCyc_GI32_3662_MONOMER or MetaCyc_GI32_4294_MONOMER or MetaCyc_GI32_4496_MONOMER or MetaCyc_GI32_4711_MONOMER

2. 4-Nitrophenyl phosphate phosphohydrolase (MNXR6332_i), EC 3.1.3.1, 3.1.3.2, 3.1.3.41
   H2O + 4-nitrophenyl phosphate ⇌ H(+) + 4-nitrophenolate + phosphate  (intracellular)
   Genes: Mext_1570

3. R07697 (MNXR17476_i), EC 1.14.-.-
   boric acid + phenol ⇌ phenylboronic acid + dioxygen  (intracellular)
   Genes: Mext_4000

4. R05265 (MNXR15996_i), EC 1.14.-.-
   3 H(+) + 2-hydroxy-4-nitrophenolate + dioxygen ⇌ nitrite + H2O + benzene-1,2,4-triol  (intracellular)
   Genes: Mext_4000

5. nitrobenzene 1,2-dioxygenase (MNXR17485_i), EC 1.14.-.-
   H(+) + dioxygen + nitrobenzene ⇌ nitrite + catechol  (intracellular)
   Genes: Mext_4000

6. Anthranilate,NADH:oxygen oxidoreductase (1,2-hydroxylating, deaminating, decarboxylating) (MNXR6101_i), EC 1.14.12.1
   3 H(+) + NADH(2-) + anthranilate + dioxygen ⇌ CO(2) + NH4(+) + catechol + NAD(+)  (intracellular)
   Genes: Mext_0977

7. Anthranilate,NADPH:oxygen oxidoreductase (1,2-hydroxylating, deaminating, decarboxylating) (MNXR5836_i), EC 1.14.12.1
   3 H(+) + anthranilate + dioxygen + NADPH ⇌ CO(2) + NH4(+) + catechol + NADP(+)  (intracellular)
   Genes: Mext_0977

8. aniline dioxygenase (MNXR17479_i), EC 1.14.-.-
   dioxygen + aniline ⇌ NH4(+) + catechol  (intracellular)
   Genes: Mext_4000

9. Acylamide aminohydrolase (MNXR9831_i), EC 3.5.1.13, 3.5.1.4, 3.5.5.1
   H2O + benzamide ⇌ NH4(+) + benzoate  (intracellular)
   Genes: Mext_3372

10. Benzoyl phosphate phosphohydrolase (MNXR59251_i), EC 3.6.1.7
   H2O + Benzoyl phosphate ⇌ 2 H(+) + benzoate + phosphate  (intracellular)
   Genes: Mext_2998

11. benzoylformate carboxy-lyase (benzaldehyde-forming) (MNXR7078_i), EC 4.1.1.7
   H(+) + phenylglyoxylate ⇌ CO(2) + benzaldehyde  (intracellular)
   Genes: Mext_2527

12. 4-Hydroxybenzoylformate carboxy-lyase (MNXR15111_i), EC 4.1.1.7
   H(+) + 4-hydroxyphenylglyoxylate ⇌ CO(2) + 4-hydroxybenzaldehyde  (intracellular)
   Genes: Mext_2527

Genes: Mext_3241, Mext_4237, MetaCyc_GI32_3662_MONOMER, MetaCyc_GI32_4294_MONOMER, MetaCyc_GI32_4496_MONOMER, MetaCyc_GI32_4711_MONOMER, Mext_1570, Mext_4000, Mext_0977, Mext_2998, Mext_3372, Mext_2527